Biosynthesis of nucleotide sugars - Rhodococcus erythropolis CCM2595
KEGG pathway rey01250
Organism: Rhodococcus erythropolis CCM2595 (Prokaryotes > Bacteria > Actinomycetota > Rhodococcus)
Derived from the reference map by orthology, which does not show that the pathway is active here.
Class: Pathway map

UDP-MurNAc biosynthesis, Fru-6P => UDP-MurNAc (module M00995, complete in this genome)
1. D-Fructose 6-phosphate => D-Glucosamine 6-phosphate. L-Glutamine + D-Fructose 6-phosphate <=> L-Glutamate + D-Glucosamine 6-phosphate (R00768, EC 2.6.1.16). Catalysed by glutamine---fructose-6-phosphate transaminase (isomerizing): O5Y_09140.
2. D-Glucosamine 6-phosphate => alpha-D-Glucosamine 1-phosphate. alpha-D-Glucosamine 1-phosphate <=> D-Glucosamine 6-phosphate (R02060, EC 5.4.2.10). Catalysed by phosphoglucosamine mutase: glmM (O5Y_09120).
3. alpha-D-Glucosamine 1-phosphate => N-Acetyl-alpha-D-glucosamine 1-phosphate. Acetyl-CoA + alpha-D-Glucosamine 1-phosphate <=> CoA + N-Acetyl-alpha-D-glucosamine 1-phosphate (R05332, EC 2.3.1.157). Catalysed by bifunctional UDP-N-acetylglucosamine pyrophosphorylase / glucosamine-1-phosphate N-acetyltransferase: glmU (O5Y_20200).
4. N-Acetyl-alpha-D-glucosamine 1-phosphate => UDP-N-acetyl-alpha-D-glucosamine. UTP + N-Acetyl-alpha-D-glucosamine 1-phosphate <=> Diphosphate + UDP-N-acetyl-alpha-D-glucosamine (R00416, EC 2.7.7.23). Catalysed by bifunctional UDP-N-acetylglucosamine pyrophosphorylase / glucosamine-1-phosphate N-acetyltransferase: glmU.
5. UDP-N-acetyl-alpha-D-glucosamine => UDP-N-acetyl-3-(1-carboxyvinyl)-D-glucosamine. Phosphoenolpyruvate + UDP-N-acetyl-alpha-D-glucosamine <=> UDP-N-acetyl-3-(1-carboxyvinyl)-D-glucosamine + Orthophosphate (R00660, EC 2.5.1.7). Catalysed by UDP-N-acetylglucosamine 1-carboxyvinyltransferase: O5Y_18090.
6. UDP-N-acetyl-3-(1-carboxyvinyl)-D-glucosamine => UDP-N-acetylmuramate. UDP-N-acetylmuramate + NAD+ <=> UDP-N-acetyl-3-(1-carboxyvinyl)-D-glucosamine + NADH + H+ (R03191, EC 1.3.1.98). Catalysed by UDP-N-acetylmuramate dehydrogenase: murB (O5Y_07645). Alternatively: UDP-N-acetylmuramate + NADP+ <=> UDP-N-acetyl-3-(1-carboxyvinyl)-D-glucosamine + NADPH + H+ (R03192, EC 1.3.1.98). Catalysed by UDP-N-acetylmuramate dehydrogenase: murB.

GDP-D-Rha4N biosynthesis, Fru-6P => GDP-D-Rha4N (module M01006, complete in this genome)
1. D-Fructose 6-phosphate <=> D-Mannose 6-phosphate. D-Mannose 6-phosphate <=> D-Fructose 6-phosphate (R00772, EC 5.3.1.8). Catalysed by mannose-6-phosphate isomerase: O5Y_10315.
2. D-Mannose 6-phosphate <=> D-Mannose 1-phosphate (R01818, EC 5.4.2.8). Catalysed by phosphomannomutase: O5Y_09880, manB (O5Y_10305).
3. D-Mannose 1-phosphate => GDP-mannose. GTP + D-Mannose 1-phosphate <=> Diphosphate + GDP-mannose (R00885, EC 2.7.7.13). Catalysed by mannose-1-phosphate guanylyltransferase: O5Y_10265.
4. GDP-mannose => GDP-4-dehydro-6-deoxy-D-mannose. GDP-mannose <=> GDP-4-dehydro-6-deoxy-D-mannose + H2O (R00888, EC 4.2.1.47). Catalysed by GDPmannose 4,6-dehydratase: O5Y_06155, O5Y_06215.
5. GDP-4-dehydro-6-deoxy-D-mannose => GDP-4-amino-4,6-dideoxy-alpha-D-mannose. GDP-4-amino-4,6-dideoxy-alpha-D-mannose + 2-Oxoglutarate <=> GDP-4-dehydro-6-deoxy-D-mannose + L-Glutamate (R10460, EC 2.6.1.102). Catalysed by perosamine synthetase: O5Y_01240.

UDP-Glc biosynthesis, Glc => UDP-Glc (module M00549, complete in this genome)
1. alpha-D-Glucose => alpha-D-Glucose 6-phosphate. ATP + alpha-D-Glucose <=> ADP + alpha-D-Glucose 6-phosphate (R01786, EC 2.7.1.2). Catalysed by glucokinase: O5Y_04235, O5Y_05000, O5Y_16405. Alternatively: Polyphosphate + alpha-D-Glucose <=> Polyphosphate + alpha-D-Glucose 6-phosphate (R02189, EC 2.7.1.63). Catalysed by polyphosphate glucokinase: O5Y_12965.
2. alpha-D-Glucose 6-phosphate => D-Glucose 1-phosphate. D-Glucose 1-phosphate <=> alpha-D-Glucose 6-phosphate (R00959, EC 5.4.2.2). Catalysed by phosphoglucomutase: O5Y_10880.
3. D-Glucose 1-phosphate => UDP-glucose. UTP + D-Glucose 1-phosphate <=> Diphosphate + UDP-glucose (R00289, EC 2.7.7.9). Catalysed by UTP--glucose-1-phosphate uridylyltransferase: O5Y_06095, O5Y_20600.

dTDP-L-Rha biosynthesis, Glc-1P => dTDP-L-Rha (module M00793, complete in this genome)
1. D-Glucose 1-phosphate => dTDP-glucose. dTTP + D-Glucose 1-phosphate <=> Diphosphate + dTDP-glucose (R02328, EC 2.7.7.24). Catalysed by glucose-1-phosphate thymidylyltransferase: O5Y_01220.
2. dTDP-glucose => dTDP-4-oxo-6-deoxy-D-glucose. dTDP-glucose <=> dTDP-4-oxo-6-deoxy-D-glucose + H2O (R06513, EC 4.2.1.46). Catalysed by dTDP-glucose 4,6-dehydratase: O5Y_01225.
3. dTDP-4-oxo-6-deoxy-D-glucose <=> dTDP-4-dehydro-beta-L-rhamnose (R06514, EC 5.1.3.13). Catalysed by dTDP-4-dehydrorhamnose 3,5-epimerase: O5Y_01215.
4. dTDP-4-dehydro-beta-L-rhamnose => dTDP-L-rhamnose. dTDP-L-rhamnose + NADP+ <=> dTDP-4-dehydro-beta-L-rhamnose + NADPH + H+ (R02777, EC 1.1.1.133). Catalysed by dTDP-4-dehydrorhamnose reductase: O5Y_10255.

UDP-Gal biosynthesis, Gal => UDP-Gal (module M00554, complete in this genome)
1. alpha-D-Galactose => alpha-D-Galactose 1-phosphate. ATP + alpha-D-Galactose <=> ADP + alpha-D-Galactose 1-phosphate (R01092, EC 2.7.1.6). Catalysed by galactokinase: O5Y_26415.
2. alpha-D-Galactose 1-phosphate => UDP-alpha-D-galactose. UDP-glucose + alpha-D-Galactose 1-phosphate <=> D-Glucose 1-phosphate + UDP-alpha-D-galactose (R00955, EC 2.7.7.12). Catalysed by UDPglucose--hexose-1-phosphate uridylyltransferase: O5Y_26410.

UDP-Galf biosynthesis, UDP-Glc => UDP-Galf (module M01004, complete in this genome)
1. UDP-glucose <=> UDP-alpha-D-galactose (R00291, EC 5.1.3.2). Catalysed by UDP-glucose 4-epimerase: O5Y_07810, O5Y_12885, O5Y_14305, O5Y_15165.
2. UDP-alpha-D-galactose <=> UDP-alpha-D-galactofuranose (R00505, EC 5.4.99.9). Catalysed by UDP-galactopyranose mutase: O5Y_01060.

Further reactions
  CDP-4-dehydro-6-deoxy-D-glucose => CDP-4-dehydro-3,6-dideoxy-D-glucose. CDP-4-dehydro-3,6-dideoxy-D-glucose + NAD+ + H2O <=> CDP-4-dehydro-6-deoxy-D-glucose + NADH + H+ (R03391, EC 1.17.1.1). Catalysed by CDP-4-dehydro-6-deoxyglucose reductase, E1: O5Y_01950.
  CDP-4-dehydro-6-deoxy-D-glucose => CDP-4-dehydro-3,6-dideoxy-D-glucose. CDP-4-dehydro-3,6-dideoxy-D-glucose + NADP+ + H2O <=> CDP-4-dehydro-6-deoxy-D-glucose + NADPH + H+ (R03392, EC 1.17.1.1). Catalysed by CDP-4-dehydro-6-deoxyglucose reductase, E1: O5Y_01950.
  UDP-N-acetyl-2-amino-2-deoxy-D-glucuronate => UDP-2-acetamido-2-deoxy-alpha-D-ribo-hex-3-uluronate. UDP-N-acetyl-2-amino-2-deoxy-D-glucuronate + NAD+ <=> UDP-2-acetamido-2-deoxy-alpha-D-ribo-hex-3-uluronate + NADH + H+ (R10140, EC 1.1.1.335). Catalysed by UDP-N-acetyl-2-amino-2-deoxyglucuronate dehydrogenase: O5Y_22175.
  1,6-Anhydro-N-acetyl-beta-muramate => N-Acetylmuramic acid 6-phosphate. ATP + 1,6-Anhydro-N-acetyl-beta-muramate + H2O <=> ADP + N-Acetylmuramic acid 6-phosphate (R12755, EC 2.7.1.170). Catalysed by anhydro-N-acetylmuramic acid kinase: anmK (O5Y_05575).
  dTDP-4-oxo-6-deoxy-D-glucose => dTDP-4-amino-4,6-dideoxy-D-galactose. dTDP-4-amino-4,6-dideoxy-D-galactose + 2-Oxoglutarate <=> dTDP-4-oxo-6-deoxy-D-glucose + L-Glutamate (R04438, EC 2.6.1.59). Catalysed by dTDP-4-amino-4,6-dideoxygalactose transaminase: O5Y_11525.
  UDP-glucose => UDP-glucuronate. UDP-glucose + H2O + 2 NAD+ <=> UDP-glucuronate + 2 NADH + 2 H+ (R00286, EC 1.1.1.22). Catalysed by UDPglucose 6-dehydrogenase: O5Y_06165, O5Y_06225, O5Y_06240.
  GDP-4-dehydro-6-deoxy-D-mannose => GDP-L-fucose. GDP-L-fucose + NADP+ <=> GDP-4-dehydro-6-deoxy-D-mannose + NADPH + H+ (R05692, EC 1.1.1.271). Catalysed by GDP-L-fucose synthase: O5Y_06160, O5Y_06220.
  D-Glucose 1-phosphate => ADP-glucose. ATP + D-Glucose 1-phosphate <=> Diphosphate + ADP-glucose (R00948, EC 2.7.7.27). Catalysed by glucose-1-phosphate adenylyltransferase: glgC (O5Y_19440).
  alpha-D-Glucose 6-phosphate <=> D-Fructose 6-phosphate (R13199, EC 5.3.1.9). Catalysed by glucose-6-phosphate isomerase: pgi (O5Y_20830).
  UDP-L-arabinose <=> UDP-L-arabinofuranose (R09009, EC 5.4.99.9). Catalysed by UDP-galactopyranose mutase: O5Y_01060.
  D-Fructose => D-Fructose 6-phosphate. ATP + D-Fructose <=> ADP + D-Fructose 6-phosphate (R00760, EC 2.7.1.4). Catalysed by fructokinase: O5Y_16940.

Modules complete in this genome
  UDP-Glc biosynthesis, Glc => UDP-Glc (M00549)
  UDP-Gal biosynthesis, Gal => UDP-Gal (M00554)
  dTDP-L-Rha biosynthesis, Glc-1P => dTDP-L-Rha (M00793)
  UDP-GlcNAc biosynthesis, prokaryotes, Fru-6P => UDP-GlcNAc (M00909)
  UDP-MurNAc biosynthesis, Fru-6P => UDP-MurNAc (M00995)
  GDP-L-Fuc biosynthesis, GDP-Man => GDP-L-Fuc (M01016)
  GDP-D-Rha4N biosynthesis, Fru-6P => GDP-D-Rha4N (M01006)
  UDP-Galf biosynthesis, UDP-Glc => UDP-Galf (M01004)
  GDP-Man biosynthesis, Fru-6P => GDP-Man (M01000)
